# Biosynthesis of amino acids - Corynebacterium pseudotuberculosis 42/02-A
KEGG pathway cos01230
Organism: Corynebacterium pseudotuberculosis 42/02-A (Prokaryotes > Bacteria > Actinomycetota > Corynebacterium)
Genes are placed on KEGG's reference pathway by orthology. The organism may not use every step.
Class: Pathway map

This map presents a modular architecture of the biosynthesis pathways of twenty amino acids, which may be viewed as consisting of the core part and its extensions. The core part is the KEGG module for conversion of three-carbon compounds from glyceraldehyde-3P to pyruvate, together with the pathways around serine and glycine. This KEGG module is the most conserved one in the KEGG MODULE database and is found in almost all the completely sequenced genomes. The extensions are the pathways containing the reaction modules RM001, RM033, RM032, and RM002 for biosynthesis of branched-chain amino acids (left) and basic amino acids (bottom), and the pathways for biosynthesis of histidine and aromatic amino acids (top right). It is interesting to note that the so-called essential amino acids that cannot be synthesized in human and other organisms generally appear in these extensions. Furthermore, the bottom extension of basic amino acids appears to be most divergent containing multiple pathways for lysine biosynthesis and multiple gene sets for arginine biosynthesis.

Histidine biosynthesis, PRPP => histidine (module M00026, complete in this genome):
(1) 5-Phospho-alpha-D-ribose 1-diphosphate => 1-(5-Phospho-D-ribosyl)-ATP. 1-(5-Phospho-D-ribosyl)-ATP + Diphosphate <=> ATP + 5-Phospho-alpha-D-ribose 1-diphosphate (R01071, EC 2.4.2.17). Catalysed by ATP phosphoribosyltransferase: hisG (Cp4202_1036).
(2) 1-(5-Phospho-D-ribosyl)-ATP => Phosphoribosyl-AMP. 1-(5-Phospho-D-ribosyl)-ATP + H2O <=> Phosphoribosyl-AMP + Diphosphate (R04035, EC 3.6.1.31). Catalysed by phosphoribosyl-ATP pyrophosphohydrolase: hisE (Cp4202_1037).
(3) Phosphoribosyl-AMP => 5-(5-Phospho-D-ribosylaminoformimino)-1-(5-phosphoribosyl)-imidazole-4-carboxamide. Phosphoribosyl-AMP + H2O <=> 5-(5-Phospho-D-ribosylaminoformimino)-1-(5-phosphoribosyl)-imidazole-4-carboxamide (R04037, EC 3.5.4.19). Catalysed by phosphoribosyl-AMP cyclohydrolase: hisI (Cp4202_1340).
(4) 5-(5-Phospho-D-ribosylaminoformimino)-1-(5-phosphoribosyl)-imidazole-4-carboxamide <=> N-(5'-Phospho-D-1'-ribulosylformimino)-5-amino-1-(5''-phospho-D-ribosyl)-4-imidazolecarboxamide (R04640, EC 5.3.1.16). Catalysed by phosphoribosyl isomerase A: hisA (Cp4202_1343).
(5) N-(5'-Phospho-D-1'-ribulosylformimino)-5-amino-1-(5''-phospho-D-ribosyl)-4-imidazolecarboxamide => D-erythro-1-(Imidazol-4-yl)glycerol 3-phosphate. N-(5'-Phospho-D-1'-ribulosylformimino)-5-amino-1-(5''-phospho-D-ribosyl)-4-imidazolecarboxamide + L-Glutamine <=> D-erythro-1-(Imidazol-4-yl)glycerol 3-phosphate + 1-(5'-Phosphoribosyl)-5-amino-4-imidazolecarboxamide + L-Glutamate (R04558, EC 4.3.2.10). Catalysed by imidazole glycerol-phosphate synthase subunit HisF: hisF (Cp4202_1341); imidazole glycerol-phosphate synthase subunit HisH: hisH (Cp4202_1344).
(6) D-erythro-1-(Imidazol-4-yl)glycerol 3-phosphate => 3-(Imidazol-4-yl)-2-oxopropyl phosphate. D-erythro-1-(Imidazol-4-yl)glycerol 3-phosphate <=> 3-(Imidazol-4-yl)-2-oxopropyl phosphate + H2O (R03457, EC 4.2.1.19). Catalysed by imidazoleglycerol-phosphate dehydratase: hisB (Cp4202_1347).
(7) 3-(Imidazol-4-yl)-2-oxopropyl phosphate => L-Histidinol phosphate. L-Histidinol phosphate + 2-Oxoglutarate <=> 3-(Imidazol-4-yl)-2-oxopropyl phosphate + L-Glutamate (R03243, EC 2.6.1.9). Catalysed by histidinol-phosphate aminotransferase: pat (Cp4202_0119), hisC (Cp4202_1348), cobC (Cp4202_1482).
(8) L-Histidinol phosphate => L-Histidinol. L-Histidinol phosphate + H2O <=> L-Histidinol + Orthophosphate (R03013, EC 3.1.3.15). Catalysed by histidinol-phosphatase: hisN (Cp4202_0568).
(9) L-Histidinol => L-Histidinal. L-Histidinol + NAD+ <=> L-Histidinal + NADH + H+ (R03012, EC 1.1.1.23). Catalysed by histidinol dehydrogenase: hisD (Cp4202_1349).
(10) L-Histidinal => L-Histidine. L-Histidinal + H2O + NAD+ <=> L-Histidine + NADH + H+ (R01163, EC 1.1.1.23). Catalysed by histidinol dehydrogenase: hisD.

Shikimate pathway, phosphoenolpyruvate + erythrose-4P => chorismate (module M00022, complete in this genome):
(1) Phosphoenolpyruvate + D-Erythrose 4-phosphate => 2-Dehydro-3-deoxy-D-arabino-heptonate 7-phosphate. Phosphoenolpyruvate + D-Erythrose 4-phosphate + H2O <=> 2-Dehydro-3-deoxy-D-arabino-heptonate 7-phosphate + Orthophosphate (R01826, EC 2.5.1.54). Catalysed by 3-deoxy-7-phosphoheptulonate synthase: aroG (Cp4202_1401).
(2) 2-Dehydro-3-deoxy-D-arabino-heptonate 7-phosphate => 3-Dehydroquinate. 2-Dehydro-3-deoxy-D-arabino-heptonate 7-phosphate <=> 3-Dehydroquinate + Orthophosphate (R03083, EC 4.2.3.4). Catalysed by 3-dehydroquinate synthase: aroB (Cp4202_1131).
(3) 3-Dehydroquinate => 3-Dehydroshikimate. 3-Dehydroquinate <=> 3-Dehydroshikimate + H2O (R03084, EC 4.2.1.10). Catalysed by 3-dehydroquinate dehydratase II: aroQ (Cp4202_1130).
(4) 3-Dehydroshikimate => Shikimate. Shikimate + NADP+ <=> 3-Dehydroshikimate + NADPH + H+ (R02413, EC 1.1.1.25). Catalysed by shikimate dehydrogenase: aroE (Cp4202_0791).
(5) Shikimate => Shikimate 3-phosphate. ATP + Shikimate <=> ADP + Shikimate 3-phosphate (R02412, EC 2.7.1.71). Catalysed by shikimate kinase: aroK (Cp4202_1132).
(6) Shikimate 3-phosphate => 5-O-(1-Carboxyvinyl)-3-phosphoshikimate. Phosphoenolpyruvate + Shikimate 3-phosphate <=> Orthophosphate + 5-O-(1-Carboxyvinyl)-3-phosphoshikimate (R03460, EC 2.5.1.19). Catalysed by 3-phosphoshikimate 1-carboxyvinyltransferase: aroA (Cp4202_0522).
(7) 5-O-(1-Carboxyvinyl)-3-phosphoshikimate => Chorismate. 5-O-(1-Carboxyvinyl)-3-phosphoshikimate <=> Chorismate + Orthophosphate (R01714, EC 4.2.3.5). Catalysed by chorismate synthase: aroC (Cp4202_1133).

Tryptophan biosynthesis, chorismate => tryptophan (module M00023, complete in this genome):
(1) Chorismate => Anthranilate. Chorismate + Ammonia <=> Anthranilate + Pyruvate + H2O (R00985, EC 4.1.3.27). Catalysed by anthranilate synthase component I: trpE (Cp4202_2074); anthranilate synthase component II: trpG (Cp4202_2075). Alternatively: Chorismate + L-Glutamine <=> Anthranilate + Pyruvate + L-Glutamate (R00986, EC 4.1.3.27). Catalysed by anthranilate synthase component I: trpE; anthranilate synthase component II: trpG.
(2) Anthranilate => N-(5-Phospho-D-ribosyl)anthranilate. N-(5-Phospho-D-ribosyl)anthranilate + Diphosphate <=> Anthranilate + 5-Phospho-alpha-D-ribose 1-diphosphate (R01073, EC 2.4.2.18). Catalysed by anthranilate phosphoribosyltransferase: trpD (Cp4202_2076).
(3) N-(5-Phospho-D-ribosyl)anthranilate <=> 1-(2-Carboxyphenylamino)-1-deoxy-D-ribulose 5-phosphate (R03509, EC 5.3.1.24). Catalysed by indole-3-glycerol phosphate synthase / phosphoribosylanthranilate isomerase: trpC (Cp4202_2077); phosphoribosyl isomerase A: hisA.
(4) 1-(2-Carboxyphenylamino)-1-deoxy-D-ribulose 5-phosphate => Indoleglycerol phosphate. 1-(2-Carboxyphenylamino)-1-deoxy-D-ribulose 5-phosphate <=> Indoleglycerol phosphate + CO2 + H2O (R03508, EC 4.1.1.48). Catalysed by indole-3-glycerol phosphate synthase: trpC2 (Cp4202_1338); indole-3-glycerol phosphate synthase / phosphoribosylanthranilate isomerase: trpC.
(5) Indoleglycerol phosphate => L-Tryptophan. L-Serine + Indoleglycerol phosphate <=> L-Tryptophan + D-Glyceraldehyde 3-phosphate + H2O (R02722, EC 4.2.1.20). Catalysed by tryptophan synthase alpha chain: trpA (Cp4202_2079); tryptophan synthase beta chain: trpB (Cp4202_2078).

Glycolysis, core module involving three-carbon compounds (module M00002, complete in this genome):
(1) Glycerone phosphate <=> D-Glyceraldehyde 3-phosphate. D-Glyceraldehyde 3-phosphate <=> Glycerone phosphate (R01015, EC 5.3.1.1). Catalysed by triosephosphate isomerase (TIM): tpiA (Cp4202_1096).
(2) D-Glyceraldehyde 3-phosphate <=> 3-Phospho-D-glyceroyl phosphate. D-Glyceraldehyde 3-phosphate + Orthophosphate + NAD+ <=> 3-Phospho-D-glyceroyl phosphate + NADH + H+ (R01061, EC 1.2.1.12). Catalysed by glyceraldehyde 3-phosphate dehydrogenase (phosphorylating): gapA (Cp4202_0685), gap (Cp4202_1098).
(3) 3-Phospho-D-glyceroyl phosphate <=> 3-Phospho-D-glycerate. ATP + 3-Phospho-D-glycerate <=> ADP + 3-Phospho-D-glyceroyl phosphate (R01512, EC 2.7.2.3). Catalysed by phosphoglycerate kinase: pgk (Cp4202_1097).
(4) 3-Phospho-D-glycerate <=> 2-Phospho-D-glycerate. 2-Phospho-D-glycerate <=> 3-Phospho-D-glycerate (R01518, EC 5.4.2.11). Catalysed by 2,3-bisphosphoglycerate-dependent phosphoglycerate mutase: gpmA (Cp4202_0255).
(5) 2-Phospho-D-glycerate <=> Phosphoenolpyruvate. 2-Phospho-D-glycerate <=> Phosphoenolpyruvate + H2O (R00658, EC 4.2.1.11). Catalysed by enolase 1/2/3: eno (Cp4202_0704).
(6) Phosphoenolpyruvate => Pyruvate. ATP + Pyruvate <=> ADP + Phosphoenolpyruvate (R00200, EC 2.7.1.40). Catalysed by pyruvate kinase: pyk (Cp4202_1336).

Threonine biosynthesis, aspartate => homoserine => threonine (module M00018, complete in this genome):
(1) L-Aspartate => 4-Phospho-L-aspartate. ATP + L-Aspartate <=> ADP + 4-Phospho-L-aspartate (R00480, EC 2.7.2.4). Catalysed by aspartate kinase: lysC (Cp4202_0167).
(2) 4-Phospho-L-aspartate => L-Aspartate 4-semialdehyde. L-Aspartate 4-semialdehyde + Orthophosphate + NADP+ <=> 4-Phospho-L-aspartate + NADPH + H+ (R02291, EC 1.2.1.11). Catalysed by aspartate-semialdehyde dehydrogenase: asd (Cp4202_0169).
(3) L-Aspartate 4-semialdehyde => L-Homoserine. L-Homoserine + NAD+ <=> L-Aspartate 4-semialdehyde + NADH + H+ (R01773, EC 1.1.1.3). Catalysed by homoserine dehydrogenase: thrA (Cp4202_0824). Alternatively: L-Homoserine + NADP+ <=> L-Aspartate 4-semialdehyde + NADPH + H+ (R01775, EC 1.1.1.3). Catalysed by homoserine dehydrogenase: thrA.
(4) L-Homoserine => O-Phospho-L-homoserine. ATP + L-Homoserine <=> ADP + O-Phospho-L-homoserine (R01771, EC 2.7.1.39). Catalysed by homoserine kinase: thrB (Cp4202_0825).
(5) O-Phospho-L-homoserine => L-Threonine. O-Phospho-L-homoserine + H2O <=> L-Threonine + Orthophosphate (R01466, EC 4.2.3.1). Catalysed by threonine synthase: thrC (Cp4202_1468).

Pentose phosphate pathway, non-oxidative phase, fructose-6P => ribose-5P (module M00007, complete in this genome):
(1) D-Fructose 6-phosphate + D-Glyceraldehyde 3-phosphate <=> D-Erythrose 4-phosphate + D-Xylulose 5-phosphate (R01067, EC 2.2.1.1). Catalysed by transketolase: tkt (Cp4202_1089).
(2) D-Erythrose 4-phosphate + D-Fructose 6-phosphate <=> Sedoheptulose 7-phosphate + D-Glyceraldehyde 3-phosphate. Sedoheptulose 7-phosphate + D-Glyceraldehyde 3-phosphate <=> D-Erythrose 4-phosphate + D-Fructose 6-phosphate (R08575, EC 2.2.1.2). Catalysed by transaldolase: tal (Cp4202_1090).
(3) Sedoheptulose 7-phosphate + D-Glyceraldehyde 3-phosphate <=> D-Ribose 5-phosphate + D-Xylulose 5-phosphate (R01641, EC 2.2.1.1). Catalysed by transketolase: tkt.
(4) D-Xylulose 5-phosphate <=> D-Ribulose 5-phosphate. D-Ribulose 5-phosphate <=> D-Xylulose 5-phosphate (R01529, EC 5.1.3.1). Catalysed by ribulose-phosphate 3-epimerase: rpe (Cp4202_1108).
(5) D-Ribulose 5-phosphate <=> D-Ribose 5-phosphate. D-Ribose 5-phosphate <=> D-Ribulose 5-phosphate (R01056, EC 5.3.1.6). Catalysed by ribose 5-phosphate isomerase B: rpiB (Cp4202_1597).

Serine biosynthesis, glycerate-3P => serine (module M00020, complete in this genome):
(1) 3-Phospho-D-glycerate <=> 3-Phosphonooxypyruvate. 3-Phospho-D-glycerate + NAD+ <=> 3-Phosphonooxypyruvate + NADH + H+ (R01513, EC 1.1.1.95). Catalysed by D-3-phosphoglycerate dehydrogenase / 2-oxoglutarate reductase: serA (Cp4202_0886).
(2) 3-Phosphonooxypyruvate <=> O-Phospho-L-serine. O-Phospho-L-serine + 2-Oxoglutarate <=> 3-Phosphonooxypyruvate + L-Glutamate (R04173, EC 2.6.1.52). Catalysed by phosphoserine aminotransferase: serC (Cp4202_0598).
(3) O-Phospho-L-serine => L-Serine. O-Phospho-L-serine + H2O <=> L-Serine + Orthophosphate (R00582, EC 3.1.3.3). Catalysed by phosphoserine phosphatase: serB (Cp4202_1655).

Citrate cycle, first carbon oxidation, oxaloacetate => 2-oxoglutarate (module M00010, complete in this genome):
(1) Oxaloacetate + Acetyl-CoA => Citrate. Citrate + CoA <=> Acetyl-CoA + H2O + Oxaloacetate (R00351, EC 2.3.3.1). Catalysed by citrate synthase: gltA (Cp4202_0599).
(2) Citrate => Isocitrate. Citrate <=> cis-Aconitate + H2O (R01325, EC 4.2.1.3). Catalysed by aconitate hydratase A / 2-methylisocitrate dehydratase: acnA (Cp4202_1067). Then: Isocitrate <=> cis-Aconitate + H2O (R01900, EC 4.2.1.3). Catalysed by aconitate hydratase A / 2-methylisocitrate dehydratase: acnA. Alternatively: Citrate <=> Isocitrate (R01324, EC 4.2.1.3). Catalysed by aconitate hydratase A / 2-methylisocitrate dehydratase: acnA.
(3) Isocitrate => 2-Oxoglutarate. Isocitrate + NADP+ <=> Oxalosuccinate + NADPH + H+ (R01899, EC 1.1.1.42). Catalysed by isocitrate dehydrogenase: icd (Cp4202_0451). Then: Oxalosuccinate <=> 2-Oxoglutarate + CO2 (R00268, EC 1.1.1.42). Catalysed by isocitrate dehydrogenase: icd. Alternatively: Isocitrate + NADP+ <=> 2-Oxoglutarate + CO2 + NADPH + H+ (R00267, EC 1.1.1.42). Catalysed by isocitrate dehydrogenase: icd.

Proline biosynthesis, glutamate => proline (module M00015, complete in this genome):
(1) L-Glutamate => L-Glutamyl 5-phosphate. ATP + L-Glutamate <=> ADP + L-Glutamyl 5-phosphate (R00239, EC 2.7.2.11). Catalysed by glutamate 5-kinase: proB (Cp4202_1573).
(2) L-Glutamyl 5-phosphate => L-Glutamate 5-semialdehyde. L-Glutamate 5-semialdehyde + Orthophosphate + NADP+ <=> L-Glutamyl 5-phosphate + NADPH + H+ (R03313, EC 1.2.1.41). Catalysed by glutamate-5-semialdehyde dehydrogenase: proA (Cp4202_1569).
(3) L-Glutamate 5-semialdehyde => (S)-1-Pyrroline-5-carboxylate. L-Glutamate 5-semialdehyde <=> (S)-1-Pyrroline-5-carboxylate + H2O (R03314). Non-enzymatic.
(4) (S)-1-Pyrroline-5-carboxylate => L-Proline. L-Proline + NADP+ <=> (S)-1-Pyrroline-5-carboxylate + NADPH + H+ (R01251, EC 1.5.1.2). Catalysed by pyrroline-5-carboxylate reductase: proC (Cp4202_0261).

Arginine biosynthesis, ornithine => arginine (module M00844, complete in this genome):
(1) Carbamoyl phosphate + L-Ornithine => L-Citrulline. Carbamoyl phosphate + L-Ornithine <=> Orthophosphate + L-Citrulline (R01398, EC 2.1.3.3). Catalysed by ornithine carbamoyltransferase: argF (Cp4202_0944).
(2) L-Citrulline + L-Aspartate => N-(L-Arginino)succinate. ATP + L-Citrulline + L-Aspartate <=> AMP + Diphosphate + N-(L-Arginino)succinate (R01954, EC 6.3.4.5). Catalysed by argininosuccinate synthase: argG (Cp4202_0946).
(3) N-(L-Arginino)succinate => L-Arginine + Fumarate. N-(L-Arginino)succinate <=> Fumarate + L-Arginine (R01086, EC 4.3.2.1). Catalysed by argininosuccinate lyase: argH (Cp4202_0947).

Cysteine biosynthesis, serine => cysteine (module M00021, complete in this genome):
(1) L-Serine => O-Acetyl-L-serine. L-Serine + Acetyl-CoA <=> O-Acetyl-L-serine + CoA (R00586, EC 2.3.1.30). Catalysed by serine O-acetyltransferase: cysE (Cp4202_1689).
(2) O-Acetyl-L-serine + Hydrogen sulfide => L-Cysteine. O-Acetyl-L-serine + Hydrogen sulfide <=> L-Cysteine + Acetate (R00897, EC 2.5.1.47). Catalysed by cysteine synthase: cysK (Cp4202_1688).

Lysine biosynthesis, succinyl-DAP pathway, aspartate => lysine (module M00016, partly present):
(1) L-Aspartate => 4-Phospho-L-aspartate. Reaction R00480 (lysC), as in step 1 of module M00018.
(2) 4-Phospho-L-aspartate => L-Aspartate 4-semialdehyde. Reaction R02291 (asd), as in step 2 of module M00018.
(3) L-Aspartate 4-semialdehyde => (2S,4S)-4-Hydroxy-2,3,4,5-tetrahydrodipicolinate. L-Aspartate 4-semialdehyde + Pyruvate <=> (2S,4S)-4-Hydroxy-2,3,4,5-tetrahydrodipicolinate + H2O (R10147, EC 4.3.3.7). Catalysed by 4-hydroxy-tetrahydrodipicolinate synthase: dapA (Cp4202_1254), dapA1 (Cp4202_1626), nanL (Cp4202_2060).
(4) (2S,4S)-4-Hydroxy-2,3,4,5-tetrahydrodipicolinate => 2,3,4,5-Tetrahydrodipicolinate. 2,3,4,5-Tetrahydrodipicolinate + NAD+ + H2O <=> (2S,4S)-4-Hydroxy-2,3,4,5-tetrahydrodipicolinate + NADH + H+ (R04198, EC 1.17.1.8). Catalysed by 4-hydroxy-tetrahydrodipicolinate reductase: dapB (Cp4202_1256). Alternatively: 2,3,4,5-Tetrahydrodipicolinate + NADP+ + H2O <=> (2S,4S)-4-Hydroxy-2,3,4,5-tetrahydrodipicolinate + NADPH + H+ (R04199, EC 1.17.1.8). Catalysed by 4-hydroxy-tetrahydrodipicolinate reductase: dapB.
(5) 2,3,4,5-Tetrahydrodipicolinate => N-Succinyl-2-L-amino-6-oxoheptanedioate. Succinyl-CoA + 2,3,4,5-Tetrahydrodipicolinate + H2O <=> CoA + N-Succinyl-2-L-amino-6-oxoheptanedioate (R04365, EC 2.3.1.117). Catalysed by 2,3,4,5-tetrahydropyridine-2,6-dicarboxylate N-succinyltransferase: dapD (Cp4202_0766), dapD1 (Cp4202_0768).
(6) N-Succinyl-2-L-amino-6-oxoheptanedioate => N-Succinyl-LL-2,6-diaminoheptanedioate. Reaction R04475. No gene is listed for this step.
(7) N-Succinyl-LL-2,6-diaminoheptanedioate => LL-2,6-Diaminoheptanedioate. N-Succinyl-LL-2,6-diaminoheptanedioate + H2O <=> Succinate + LL-2,6-Diaminoheptanedioate (R02734, EC 3.5.1.18). Catalysed by succinyl-diaminopimelate desuccinylase: dapE (Cp4202_0769).
(8) LL-2,6-Diaminoheptanedioate <=> meso-2,6-Diaminoheptanedioate (R02735, EC 5.1.1.7). Catalysed by diaminopimelate epimerase: dapF (Cp4202_1231).
(9) meso-2,6-Diaminoheptanedioate => L-Lysine. meso-2,6-Diaminoheptanedioate <=> L-Lysine + CO2 (R00451, EC 4.1.1.20). Catalysed by diaminopimelate decarboxylase: lysA (Cp4202_0614), lysA (Cp4202_0823).

Valine/isoleucine biosynthesis, pyruvate => valine / 2-oxobutanoate => isoleucine (module M00019, partly present):
(1) Pyruvate => (S)-2-Acetolactate. (S)-2-Acetolactate + CO2 <=> 2 Pyruvate (R00226, EC 2.2.1.6). Catalysed by acetolactate synthase I/III small subunit: ilvH (Cp4202_0881).
(2) (S)-2-Acetolactate <=> 3-Hydroxy-3-methyl-2-oxobutanoic acid (R05071, EC 1.1.1.86). Catalysed by ketol-acid reductoisomerase: ilvC (Cp4202_0882).
(3) 3-Hydroxy-3-methyl-2-oxobutanoic acid => (R)-2,3-Dihydroxy-3-methylbutanoate. (R)-2,3-Dihydroxy-3-methylbutanoate + NADP+ <=> 3-Hydroxy-3-methyl-2-oxobutanoic acid + NADPH + H+ (R04440, EC 1.1.1.86). Catalysed by ketol-acid reductoisomerase: ilvC.
* Alternative to steps 2-3: (S)-2-Acetolactate => (R)-2,3-Dihydroxy-3-methylbutanoate. (R)-2,3-Dihydroxy-3-methylbutanoate + NADP+ <=> (S)-2-Acetolactate + NADPH + H+ (R04439, EC 1.1.1.86). Catalysed by ketol-acid reductoisomerase: ilvC.
(4) (R)-2,3-Dihydroxy-3-methylbutanoate => 3-Methyl-2-oxobutanoic acid. Reaction R04441. No gene is listed for this step.
(5) 3-Methyl-2-oxobutanoic acid <=> L-Valine. L-Valine + 2-Oxoglutarate <=> 3-Methyl-2-oxobutanoic acid + L-Glutamate (R01214, EC 2.6.1.42). Catalysed by branched-chain amino acid aminotransferase: ilvE (Cp4202_1422).
(6) New starting compound: 2-Oxobutanoate => (S)-2-Aceto-2-hydroxybutanoate. Pyruvate + 2-Oxobutanoate <=> (S)-2-Aceto-2-hydroxybutanoate + CO2 (R08648, EC 2.2.1.6). Catalysed by acetolactate synthase I/III small subunit: ilvH.
(7) (S)-2-Aceto-2-hydroxybutanoate <=> (R)-3-Hydroxy-3-methyl-2-oxopentanoate (R05069, EC 1.1.1.86). Catalysed by ketol-acid reductoisomerase: ilvC.
(8) (R)-3-Hydroxy-3-methyl-2-oxopentanoate => (R)-2,3-Dihydroxy-3-methylpentanoate. (R)-2,3-Dihydroxy-3-methylpentanoate + NADP+ <=> (R)-3-Hydroxy-3-methyl-2-oxopentanoate + NADPH + H+ (R05068, EC 1.1.1.86). Catalysed by ketol-acid reductoisomerase: ilvC.
(9) (R)-2,3-Dihydroxy-3-methylpentanoate => (S)-3-Methyl-2-oxopentanoic acid. Reaction R05070. No gene is listed for this step.
(10) (S)-3-Methyl-2-oxopentanoic acid <=> L-Isoleucine. L-Isoleucine + 2-Oxoglutarate <=> (S)-3-Methyl-2-oxopentanoic acid + L-Glutamate (R02199, EC 2.6.1.42). Catalysed by branched-chain amino acid aminotransferase: ilvE.

Phenylalanine biosynthesis, chorismate => phenylpyruvate => phenylalanine (module M00024, partly present):
(1) Chorismate <=> Prephenate (R01715, EC 5.4.99.5). Catalysed by chorismate mutase: csm (Cp4202_0634).
(2) Prephenate => Phenylpyruvate. Prephenate <=> Phenylpyruvate + H2O + CO2 (R01373, EC 4.2.1.51). Catalysed by prephenate dehydratase: pheA (Cp4202_1973).
(3) Phenylpyruvate => L-Phenylalanine. L-Phenylalanine + 2-Oxoglutarate <=> Phenylpyruvate + L-Glutamate (R00694, EC 2.6.1.9). Catalysed by histidinol-phosphate aminotransferase: pat, hisC, cobC.

Tyrosine biosynthesis, chorismate => HPP => tyrosine (module M00025, partly present):
(1) Chorismate => Prephenate. Reaction R01715 (csm), as in step 1 of module M00024.
(2) Prephenate => 3-(4-Hydroxyphenyl)pyruvate. Prephenate + NAD+ <=> 3-(4-Hydroxyphenyl)pyruvate + CO2 + NADH + H+ (R01728, EC 1.3.1.12). Catalysed by prephenate dehydrogenase: tyrA (Cp4202_0129).
(3) 3-(4-Hydroxyphenyl)pyruvate => L-Tyrosine. L-Tyrosine + 2-Oxoglutarate <=> 3-(4-Hydroxyphenyl)pyruvate + L-Glutamate (R00734, EC 2.6.1.9). Catalysed by histidinol-phosphate aminotransferase: pat, hisC, cobC.

Isoleucine biosynthesis, pyruvate => 2-oxobutanoate (module M00535, partly present):
(1) Pyruvate => (R)-2-Methylmalate. Reaction R07399. No gene is listed for this step.
(2) (R)-2-Methylmalate => 2-Methylmaleate. (R)-2-Methylmalate <=> 2-Methylmaleate + H2O (R03896, EC 4.2.1.35). Catalysed by 3-isopropylmalate/(R)-2-methylmalate dehydratase large subunit: leuC (Cp4202_0899); 3-isopropylmalate/(R)-2-methylmalate dehydratase small subunit: leuD (Cp4202_0900).
(3) 2-Methylmaleate => D-erythro-3-Methylmalate. 2-Methylmaleate + H2O <=> D-erythro-3-Methylmalate (R03898, EC 4.2.1.35). Catalysed by 3-isopropylmalate/(R)-2-methylmalate dehydratase large subunit: leuC; 3-isopropylmalate/(R)-2-methylmalate dehydratase small subunit: leuD.
(4) D-erythro-3-Methylmalate => 2-Oxobutanoate. 2-Oxobutanoate + CO2 + NADH + H+ <=> D-erythro-3-Methylmalate + NAD+ (R00994, EC 1.1.1.85). Catalysed by 3-isopropylmalate dehydrogenase: leuB (Cp4202_0887).

Formaldehyde assimilation, ribulose monophosphate pathway (module M00345, partly present):
(1) D-Ribulose 5-phosphate + Formaldehyde <=> D-arabino-Hex-3-ulose 6-phosphate. Reaction R05338. No gene is listed for this step.
(2) D-arabino-Hex-3-ulose 6-phosphate <=> D-Fructose 6-phosphate. Reaction R05339. No gene is listed for this step.
(3) D-Fructose 6-phosphate <=> D-Fructose 1,6-bisphosphate. ATP + D-Fructose 6-phosphate <=> ADP + D-Fructose 1,6-bisphosphate (R00756, EC 2.7.1.11). Catalysed by ATP-dependent phosphofructokinase / diphosphate-dependent phosphofructokinase: pfkA (Cp4202_0870).
(4) D-Fructose 1,6-bisphosphate <=> D-Glyceraldehyde 3-phosphate. D-Fructose 1,6-bisphosphate <=> Glycerone phosphate + D-Glyceraldehyde 3-phosphate (R01068, EC 4.1.2.13). Catalysed by fructose-bisphosphate aldolase, class II: fbaA (Cp4202_1852).

Further reactions:
* L-Homocysteine => L-Methionine. 5-Methyltetrahydrofolate + L-Homocysteine <=> Tetrahydrofolate + L-Methionine (R00946, EC 2.1.1.13). Catalysed by 5-methyltetrahydrofolate--homocysteine methyltransferase: metH (Cp4202_1039).
* L-Glutamate => N-Acetyl-L-glutamate. Acetyl-CoA + L-Glutamate <=> CoA + N-Acetyl-L-glutamate (R00259, EC 2.3.1.1). Catalysed by N-acetylglutamate synthase: Cp4202_1814.
* N-Acetyl-L-glutamate => N-Acetyl-L-glutamate 5-phosphate. ATP + N-Acetyl-L-glutamate <=> ADP + N-Acetyl-L-glutamate 5-phosphate (R02649, EC 2.7.2.8). Catalysed by acetylglutamate kinase: argB (Cp4202_0942).
* N-Acetyl-L-glutamate 5-phosphate => N-Acetyl-L-glutamate 5-semialdehyde. N-Acetyl-L-glutamate 5-semialdehyde + Orthophosphate + NADP+ <=> N-Acetyl-L-glutamate 5-phosphate + NADPH + H+ (R03443, EC 1.2.1.38). Catalysed by N-acetyl-gamma-glutamyl-phosphate reductase: argC (Cp4202_0940).
* L-Threonine => 2-Oxobutanoate. L-Threonine <=> 2-Oxobutanoate + Ammonia (R00996, EC 4.3.1.19). Catalysed by threonine dehydratase: ilvA (Cp4202_1362).
* L-Methionine => S-Adenosyl-L-methionine. Orthophosphate + Diphosphate + S-Adenosyl-L-methionine <=> ATP + L-Methionine + H2O (R00177, EC 2.5.1.6). Catalysed by S-adenosylmethionine synthetase: metK (Cp4202_1113).
* L-Arogenate => L-Phenylalanine. L-Arogenate <=> L-Phenylalanine + H2O + CO2 (R00691, EC 4.2.1.51). Catalysed by prephenate dehydratase: pheA.
* L-Serine + L-Homocysteine => L-Cystathionine. L-Serine + L-Homocysteine <=> L-Cystathionine + H2O (R01290, EC 4.2.1.22). Catalysed by cystathionine beta-synthase: cbs (Cp4202_0613).
* D-Ribose 5-phosphate => 5-Phospho-alpha-D-ribose 1-diphosphate. ATP + D-Ribose 5-phosphate <=> AMP + 5-Phospho-alpha-D-ribose 1-diphosphate (R01049, EC 2.7.6.1). Catalysed by ribose-phosphate pyrophosphokinase: prsA (Cp4202_0695).
* Pyruvate => Oxaloacetate. ATP + Pyruvate + HCO3- <=> ADP + Orthophosphate + Oxaloacetate (R00344, EC 6.4.1.1). Catalysed by pyruvate carboxylase: pyc (Cp4202_0468).
* 3-Methyl-2-oxobutanoic acid => alpha-Isopropylmalate. alpha-Isopropylmalate + CoA <=> Acetyl-CoA + 3-Methyl-2-oxobutanoic acid + H2O (R01213, EC 2.3.3.13). Catalysed by 2-isopropylmalate synthase: leuA (Cp4202_0156).
* alpha-Isopropylmalate => (2R,3S)-3-Isopropylmalate. (2R,3S)-3-Isopropylmalate <=> alpha-Isopropylmalate (R10170, EC 4.2.1.33). Catalysed by 3-isopropylmalate/(R)-2-methylmalate dehydratase large subunit: leuC; 3-isopropylmalate/(R)-2-methylmalate dehydratase small subunit: leuD.
* (2R,3S)-3-Isopropylmalate => 4-Methyl-2-oxopentanoate. (2R,3S)-3-Isopropylmalate + NAD+ <=> 4-Methyl-2-oxopentanoate + CO2 + NADH + H+ (R10052, EC 1.1.1.85). Catalysed by 3-isopropylmalate dehydrogenase: leuB.
* L-Aspartate => L-Asparagine. ATP + L-Aspartate + L-Glutamine + H2O <=> AMP + Diphosphate + L-Asparagine + L-Glutamate (R00578, EC 6.3.5.4). Catalysed by asparagine synthase (glutamine-hydrolysing): asnB (Cp4202_1416).
* L-Glutamate => L-Glutamine. ATP + L-Glutamate + Ammonia <=> ADP + Orthophosphate + L-Glutamine (R00253, EC 6.3.1.2). Catalysed by glutamine synthetase: glnA (Cp4202_1434), glnA2 (Cp4202_1473).
* Glycine <=> L-Serine. 5,10-Methylenetetrahydrofolate + Glycine + H2O <=> Tetrahydrofolate + L-Serine (R00945, EC 2.1.2.1). Catalysed by glycine hydroxymethyltransferase: glyA (Cp4202_0718).
* L-Serine => Pyruvate. L-Serine <=> Pyruvate + Ammonia (R00220, EC 4.3.1.17, 4.3.1.19). Catalysed by L-serine dehydratase: sdaA (Cp4202_0363), sdaB (Cp4202_1149); threonine dehydratase: ilvA.
* 2-Oxoglutarate <=> L-Glutamate. L-Alanine + 2-Oxoglutarate <=> Pyruvate + L-Glutamate (R00258, EC 2.6.1.2). Catalysed by alanine-synthesizing transaminase: aspC (Cp4202_1918).
* (S)-1-Pyrroline-5-carboxylate => L-Proline. L-Proline + NAD+ <=> (S)-1-Pyrroline-5-carboxylate + NADH + H+ (R01248, EC 1.5.1.2). Catalysed by pyrroline-5-carboxylate reductase: proC.
* O-Phospho-L-serine => L-Cysteine. O-Phospho-L-serine + Hydrogen sulfide <=> L-Cysteine + Orthophosphate (R07274, EC 2.5.1.47). Catalysed by cysteine synthase: cysK.
* L-Histidinol => L-Histidine. L-Histidinol + 2 NAD+ + H2O <=> L-Histidine + 2 NADH + 2 H+ (R01158, EC 1.1.1.23). Catalysed by histidinol dehydrogenase: hisD.
* L-Leucine <=> 4-Methyl-2-oxopentanoate. L-Leucine + 2-Oxoglutarate <=> 4-Methyl-2-oxopentanoate + L-Glutamate (R01090, EC 2.6.1.42). Catalysed by branched-chain amino acid aminotransferase: ilvE.

Modules complete in this genome:
* Serine biosynthesis, glycerate-3P => serine (M00020)
* Cysteine biosynthesis, serine => cysteine (M00021)
* Shikimate pathway, phosphoenolpyruvate + erythrose-4P => chorismate (M00022)
* Tryptophan biosynthesis, chorismate => tryptophan (M00023)
* Histidine biosynthesis, PRPP => histidine (M00026)
* Citrate cycle, first carbon oxidation, oxaloacetate => 2-oxoglutarate (M00010)
* Glycolysis, core module involving three-carbon compounds (M00002)
* PRPP biosynthesis, ribose-5P => PRPP (M00005)
* Pentose phosphate pathway, non-oxidative phase, fructose-6P => ribose-5P (M00007)
* Proline biosynthesis, glutamate => proline (M00015)
* Threonine biosynthesis, aspartate => homoserine => threonine (M00018)
* Leucine biosynthesis, 2-oxoisovalerate => 2-oxoisocaproate (M00432)
* Arginine biosynthesis, ornithine => arginine (M00844)
